One subsystem of SRR22360821_bin.11 (ParkinsonLab/Chicken_microbiome), a genome-scale metabolic model of an organism or community that the file does not name: 5 reactions and 2 genes.

1. L-Threonine:NAD+ oxidoreductase, EC 1.1.1.103
   NAD + L-Threonine => H+ + NADH + L-2-Amino-acetoacetate  (cytosol)
   Genes: k141_22566_226_1368

2. Tyramine:oxygen oxidoreductase(deaminating)(flavin-containing), EC 1.4.3.21, 1.4.3.4, 1.4.3.9
   H2O + O2 + Tyramine => NH3 + H2O2 + 4-Hydroxyphenylacetaldehyde  (cytosol)
   Genes: k141_56255_13130_14215

3. Aminoacetone:oxygen oxidoreductase(deaminating)(flavin-containing), EC 1.4.3.21, 1.4.3.4, 1.4.3.9
   H2O + O2 + Aminoacetone => NH3 + H2O2 + 2-Oxopropanal  (cytosol)
   Genes: k141_56255_13130_14215

4. Phenethylamine:oxygen oxidoreductase (deaminating), EC 1.4.3.21, 1.4.3.4, 1.4.3.9
   H2O + O2 + Phenethylamine => NH3 + H2O2 + alpha-Tolualdehyde  (cytosol)
   Genes: k141_56255_13130_14215

5. 4-(2-Aminoethyl)-1,2-benzenediol:oxygen oxidoreductase(deaminating)(flavin-containing), EC 1.4.3.21, 1.4.3.4, 1.4.3.9
   H2O + O2 + Dopamine => NH3 + H2O2 + Protocatechuatealdehyde  (cytosol)
   Genes: k141_56255_13130_14215

Subsystem: L-threonine degradation III (to methylglyoxal)